One subsystem of AGORA2 Helicobacter pylori GAM250AFi, a genome-scale metabolic model of Helicobacter pylori GAM250AFi, version 2.01: 9 reactions and 9 genes.
Reactions are grouped by the subsystem they have in other AGORA2 strains.

1. L-alanine dehydrogenase, EC 1.4.1.1
   L-alanine + H2O + NAD+ → H+ + NADH + Ammonium + Pyruvate  (cytoplasm)
   Genes: 1159039.3.241.peg

2. Alanine Racemase, EC 5.1.1.1
   L-alanine ⇌ D-alanine  (cytoplasm)
   Genes: 1159039.3.8.peg

3. D-alanine--D-alanine ligase (EC 6.3.2.4)
   2 D-alanine + ATP → ADP + D-Alanyl-D-alanine + H+ + phosphate  (cytoplasm)

4. D-Amino acid dehydrogenase, EC 1.4.99.1
   D-alanine + FAD + H2O → FADH2 + Ammonium + Pyruvate  (cytoplasm)
   Genes: HMPREF1411_RS02310

5. Argininosuccinate Lyase, EC 4.3.2.1
   N(omega)-(L-Arginino)succinate ⇌ L-arginine + Fumarate  (cytoplasm)
   Genes: 1159039.3.255_25.peg

6. L Aspartate ammonia ligase ADP forming, irreversible
   L-aspartate + ATP + Ammonium → ADP + L-asparagine + H+ + phosphate  (cytoplasm)
   Genes: WP_001949875.1

7. L-Asparagine Amidohydrolase / Cyanoamino Acid Metabolism / Nitrogen Metabolism Ec:3.5.1.1 Ec:3.5.1.38
   L-asparagine + H2O → L-aspartate + Ammonium  (cytoplasm)
   Genes: 1159039.3.877_15.peg

8. L-aspartase, EC 4.3.1.1
   L-aspartate → Fumarate + Ammonium  (cytoplasm)
   Genes: WP_001217501.1 or HMPREF1411_RS05580

9. Aspartate Transaminase, EC 2.6.1.1
   2-Oxoglutarate + L-aspartate ⇌ L-glutamate + Oxaloacetate  (cytoplasm)
   Genes: 1159039.3.1040.peg

Subsystem: Alanine and aspartate metabolism